One subsystem of SRR9274568.asm1 (Gibbons-Lab/2021_microbiome_course_data), a genome-scale metabolic model of an organism or community that the file does not name: 4 reactions and 3 genes.
The model file names no subsystems; reactions are grouped by the subsystem or pathway that their identifiers have in BiGG, VMH, KEGG or MetaCyc, so a group may be only a fragment of its pathway.

1. Aldehyde dehydrogenase  formaldehyde  NAD, EC 1.2.1.46
   Formaldehyde + H2O + NAD+ → Formate + 2 H+ + NADH  (cytosol)
   Genes: k141_25_333
   Rhea 16425, 16426; KEGG R00604; MetaNetX MNXR95732

2. Formyl coa hydrolase, EC 3.1.2.10
   Formyl-CoA(4-) + H2O → CoA + Formate + H+  (cytosol)
   Genes: k141_25_429
   Rhea 19741, 19742; KEGG R00521; MetaNetX MNXR99473

3. CMCBTFL
   Carboxymycobactin T (R=8 carbon, final carbon is carboxyl group) [cytosol] + Iron (Fe3+) [extracellular space] → Iron(III) chelated carboxymycobactin T (R=8 carbon, final carbon is carboxyl group) [cytosol]
   Genes: k141_25_110
   MetaNetX MNXR96798

4. CMCBTFU
   Iron(III) chelated carboxymycobactin T (R=8 carbon, final carbon is carboxyl group) → Carboxymycobactin T (R=8 carbon, final carbon is carboxyl group) + Iron (Fe3+) + H+  (cytosol)
   Genes: k141_25_110
   MetaNetX MNXR96799

Genes: k141_25_333, k141_25_110, k141_25_429

Subsystem: Redox Metabolism